Organism: Homo sapiens
Category: Metabolite Pathway / Metabolic

## Summary
A triglyceride (TG, triacylglycerol, TAG, or triacylglyceride) is an ester derived from glycerol and three fatty acids. Triglycerides are the main constituents of body fat in humans and other animals, as well as vegetable fat. They are also present in the blood to enable the bidirectional transference of adipose fat and blood glucose from the liver, and are a major component of human skin oils. (Wikipedia) De novo biosynthesis of triglycerides is also known as the phosphatidic acid pathway, and it is mainly associated with the liver and adipose tissue. All membrane-localized enzymes are coloured dark green in the image. First, dihydroxyacetone phosphate (or glycerone phosphate) from glycolysis is used by the cytosolic enzyme glycerol-3-phosphate dehydrogenase [NAD(+)] to synthesize sn-glycerol 3-phosphate. Second, the mitochondrial outer membrane enzyme glycerol-3-phosphate acyltransferase esterifies an acyl-group to the sn-1 position of sn-glycerol 3-phosphate to form 1-acyl-sn-glycerol 3-phosphate (lysophosphatidic acid or LPA). The next three steps are localized to the endoplasmic reticulum membrane. The enzyme 1-acyl-sn-glycerol-3-phosphate acyltransferase converts LPA into phosphatidic acid (1,2-diacyl-sn-glycerol 3-phosphate) by esterifying an acyl-group to the sn-2 position of the glycerol backbone. Next, magnesium-dependent phosphatidate phosphatase catalyzes the conversion of phosphatidic acid into diacylglycerol. Last, the enzyme diacylglycerol O-acyltransferase synthesizes triacylglycerol from diacylglycerol and a fatty acyl-CoA.

## Proteins
Glycerol-3-phosphate acyltransferase 1, mitochondrial (GPAM, Q9HCL2); Glycerol-3-phosphate dehydrogenase [NAD(+)], cytoplasmic (GPD1, P21695); 1-acyl-sn-glycerol-3-phosphate acyltransferase alpha (AGPAT1, Q99943); Diacylglycerol O-acyltransferase 1 (DGAT1, O75907); Phosphatidate phosphatase LPIN1 (LPIN1, Q14693)

## Metabolites
Coenzyme A; DG(16:1(9Z)/24:0/0:0); Dihydroxyacetone phosphate; Glycerol 3-phosphate; Hydrogen Ion; LPA(16:1(9Z)/0:0); NAD; NADH; PA(16:1(9Z)/24:0); Palmitoleyl-CoA; Phosphate; TG(16:1(9Z)/24:0/18:3(9Z,12Z,15Z)); Tetracosanoyl-CoA; Water; alpha-Linolenoyl-CoA

## Steps
1. NADH + Dihydroxyacetone phosphate + Hydrogen Ion => NAD + Glycerol 3-phosphate; catalysed by Glycerol-3-phosphate dehydrogenase [NAD(+)], cytoplasmic (GPD1)
2. Palmitoleyl-CoA + Glycerol 3-phosphate => Coenzyme A + LPA(16:1(9Z)/0:0); catalysed by Glycerol-3-phosphate acyltransferase 1, mitochondrial (GPAM)
3. Tetracosanoyl-CoA + LPA(16:1(9Z)/0:0) => Coenzyme A + PA(16:1(9Z)/24:0); catalysed by 1-acyl-sn-glycerol-3-phosphate acyltransferase alpha (AGPAT1)
4. Water + PA(16:1(9Z)/24:0) => DG(16:1(9Z)/24:0/0:0) + Phosphate; catalysed by Phosphatidate phosphatase LPIN1 (LPIN1)
5. DG(16:1(9Z)/24:0/0:0) + alpha-Linolenoyl-CoA => Coenzyme A + TG(16:1(9Z)/24:0/18:3(9Z,12Z,15Z)); catalysed by Diacylglycerol O-acyltransferase 1 (DGAT1)

## Linked pathways
Glycolysis via Dihydroxyacetone phosphate

## References
PMID 18238778, PMID 21873652, PMID 16214399, PMID 8944226, PMID 24549054, PMID 7772607, PMID 14702039, PMID 17974005

Pathway: De Novo Triacylglycerol Biosynthesis TG(16:1(9Z)/24:0/18:3(9Z,12Z,15Z)) (SMP0021294, PW022169)